SRR9205974.asm1 (Gibbons-Lab/2021_microbiome_course_data): Nicotinate and nicotinamide metabolism
Organism: an organism or community that the file does not name
3 reactions and 3 genes.
The model file names no subsystems; reactions are grouped by the subsystem or pathway that their identifiers have in BiGG, VMH, KEGG or MetaCyc, so a group may be only a fragment of its pathway.

- L-Aspartate + NAD+ → 2 H+ + Iminoaspartate + NADH in the cytosol. L-aspartate oxidase (EC 1.4.1.21), encoded by k141_1241_99 or k141_563_9.
- L-Aspartate + NADP+ → 2 H+ + Iminoaspartate + NADPH in the cytosol. L-aspartate oxidase (EC 1.4.1.21), encoded by k141_1241_99 or k141_563_9.
- H+ + Nicotinate + 5-Phospho-alpha-D-ribose 1-diphosphate ⇌ Nicotinate D-ribonucleotide + Diphosphate in the cytosol. NAPRTase (rev) (EC 2.4.2.11), encoded by k141_2026_10.

Genes: k141_1241_99, k141_563_9, k141_2026_10